Pathway: Penicillin and cephalosporin biosynthesis - Burkholderia sp. MS389
KEGG pathway burm00311
Organism: Burkholderia sp. MS389 (Prokaryotes > Bacteria > Betaproteobacteria > Burkholderia)
Projected from a reference pathway through KEGG orthologs, so not all of it need apply to this organism.
Only part of this genome's gene assignments is listed here.
Class: Metabolism > Biosynthesis of other secondary metabolites

[Reactions]
- Penicillin => Penicilloic acid. Penicillin + H2O <=> Penicilloic acid (R06363, EC 3.5.2.6). Catalysed by beta-lactamase class A: bla (GJG85_19990), penA (GJG85_21735).
